Fatty acid metabolism - Bacillus megaterium WSH-002
KEGG pathway bmh01212
Organism: Bacillus megaterium WSH-002 (Prokaryotes > Bacteria > Bacilli > Priestia)
Projected from a reference pathway through KEGG orthologs, so not all of it need apply to this organism.
Class: Pathway map

## Fatty acid biosynthesis, elongation (module M00083, complete in this genome)
1) Acetyl-[acyl-carrier protein] + Malonyl-[acyl-carrier protein] => Acetoacetyl-[acp]. Acetyl-[acyl-carrier protein] + Malonyl-[acyl-carrier protein] <=> Acetoacetyl-[acp] + CO2 + Acyl-carrier protein (R04355, EC 2.3.1.179). Catalysed by 3-oxoacyl-[acyl-carrier-protein] synthase II: fabF (BMWSH_4558).
2) Acetoacetyl-[acp] => (3R)-3-Hydroxybutanoyl-[acyl-carrier protein]. (3R)-3-Hydroxybutanoyl-[acyl-carrier protein] + NADP+ <=> Acetoacetyl-[acp] + NADPH + H+ (R04533, EC 1.1.1.100). Catalysed by 3-oxoacyl-[acyl-carrier protein] reductase: BMWSH_1005, BMWSH_1100, yusR (BMWSH_1717), BMWSH_2494, BMWSH_3059, BMWSH_3259, BMWSH_3555, BMWSH_3921, fabG (BMWSH_4619).
3) (3R)-3-Hydroxybutanoyl-[acyl-carrier protein] => But-2-enoyl-[acyl-carrier protein]. (3R)-3-Hydroxybutanoyl-[acyl-carrier protein] <=> But-2-enoyl-[acyl-carrier protein] + H2O (R04428, EC 4.2.1.59). Catalysed by 3-hydroxyacyl-[acyl-carrier-protein] dehydratase: BMWSH_0141, fabZ (BMWSH_2763).
4) But-2-enoyl-[acyl-carrier protein] => Butyryl-[acp]. Butyryl-[acp] + NAD+ <=> But-2-enoyl-[acyl-carrier protein] + NADH + H+ (R04429, EC 1.3.1.9). Catalysed by enoyl-[acyl-carrier protein] reductase I: fabI (BMWSH_1841). Alternatively: Butyryl-[acp] + NADP+ <=> But-2-enoyl-[acyl-carrier protein] + NADPH + H+ (R04430, EC 1.3.1.10, 1.3.1.104). Catalysed by enoyl-[acyl-carrier protein] reductase I: fabI; enoyl-[acyl-carrier protein] reductase III: fabL (BMWSH_4822).
5) Butyryl-[acp] + Malonyl-[acyl-carrier protein] => 3-Oxohexanoyl-[acp]. Butyryl-[acp] + Malonyl-[acyl-carrier protein] <=> 3-Oxohexanoyl-[acp] + CO2 + Acyl-carrier protein (R04952, EC 2.3.1.179). Catalysed by 3-oxoacyl-[acyl-carrier-protein] synthase II: fabF.
6) 3-Oxohexanoyl-[acp] => (3R)-3-Hydroxyhexanoyl-[acyl-carrier protein]. (3R)-3-Hydroxyhexanoyl-[acyl-carrier protein] + NADP+ <=> 3-Oxohexanoyl-[acp] + NADPH + H+ (R04953, EC 1.1.1.100). Catalysed by 3-oxoacyl-[acyl-carrier protein] reductase: BMWSH_1005, BMWSH_1100, yusR, BMWSH_2494, BMWSH_3059, BMWSH_3259, BMWSH_3555, BMWSH_3921, fabG.
7) (3R)-3-Hydroxyhexanoyl-[acyl-carrier protein] => trans-Hex-2-enoyl-[acp]. (3R)-3-Hydroxyhexanoyl-[acyl-carrier protein] <=> trans-Hex-2-enoyl-[acp] + H2O (R04954, EC 4.2.1.59). Catalysed by 3-hydroxyacyl-[acyl-carrier-protein] dehydratase: BMWSH_0141, fabZ.
8) trans-Hex-2-enoyl-[acp] => Hexanoyl-[acp]. Hexanoyl-[acp] + NAD+ <=> trans-Hex-2-enoyl-[acp] + NADH + H+ (R04955, EC 1.3.1.9). Catalysed by enoyl-[acyl-carrier protein] reductase I: fabI. Alternatively: Hexanoyl-[acp] + NADP+ <=> trans-Hex-2-enoyl-[acp] + NADPH + H+ (R04956, EC 1.3.1.10, 1.3.1.104). Catalysed by enoyl-[acyl-carrier protein] reductase I: fabI; enoyl-[acyl-carrier protein] reductase III: fabL.
9) Hexanoyl-[acp] + Malonyl-[acyl-carrier protein] => 3-Oxooctanoyl-[acp]. Hexanoyl-[acp] + Malonyl-[acyl-carrier protein] <=> 3-Oxooctanoyl-[acp] + CO2 + Acyl-carrier protein (R04957, EC 2.3.1.179). Catalysed by 3-oxoacyl-[acyl-carrier-protein] synthase II: fabF.
10) 3-Oxooctanoyl-[acp] => (3R)-3-Hydroxyoctanoyl-[acyl-carrier protein]. (3R)-3-Hydroxyoctanoyl-[acyl-carrier protein] + NADP+ <=> 3-Oxooctanoyl-[acp] + NADPH + H+ (R04536, EC 1.1.1.100). Catalysed by 3-oxoacyl-[acyl-carrier protein] reductase: BMWSH_1005, BMWSH_1100, yusR, BMWSH_2494, BMWSH_3059, BMWSH_3259, BMWSH_3555, BMWSH_3921, fabG.
11) (3R)-3-Hydroxyoctanoyl-[acyl-carrier protein] => trans-Oct-2-enoyl-[acp]. (3R)-3-Hydroxyoctanoyl-[acyl-carrier protein] <=> trans-Oct-2-enoyl-[acp] + H2O (R04537, EC 4.2.1.59). Catalysed by 3-hydroxyacyl-[acyl-carrier-protein] dehydratase: BMWSH_0141, fabZ.
12) trans-Oct-2-enoyl-[acp] => Octanoyl-[acp]. Octanoyl-[acp] + NAD+ <=> trans-Oct-2-enoyl-[acp] + NADH + H+ (R04958, EC 1.3.1.9). Catalysed by enoyl-[acyl-carrier protein] reductase I: fabI. Alternatively: Octanoyl-[acp] + NADP+ <=> trans-Oct-2-enoyl-[acp] + NADPH + H+ (R04959, EC 1.3.1.10, 1.3.1.104). Catalysed by enoyl-[acyl-carrier protein] reductase I: fabI; enoyl-[acyl-carrier protein] reductase III: fabL.
13) Octanoyl-[acp] + Malonyl-[acyl-carrier protein] => 3-Oxodecanoyl-[acp]. Octanoyl-[acp] + Malonyl-[acyl-carrier protein] <=> 3-Oxodecanoyl-[acp] + CO2 + Acyl-carrier protein (R04960, EC 2.3.1.179). Catalysed by 3-oxoacyl-[acyl-carrier-protein] synthase II: fabF.
14) 3-Oxodecanoyl-[acp] => (3R)-3-Hydroxydecanoyl-[acyl-carrier protein]. (3R)-3-Hydroxydecanoyl-[acyl-carrier protein] + NADP+ <=> 3-Oxodecanoyl-[acp] + NADPH (R04534, EC 1.1.1.100). Catalysed by 3-oxoacyl-[acyl-carrier protein] reductase: BMWSH_1005, BMWSH_1100, yusR, BMWSH_2494, BMWSH_3059, BMWSH_3259, BMWSH_3555, BMWSH_3921, fabG.
15) (3R)-3-Hydroxydecanoyl-[acyl-carrier protein] => trans-Dec-2-enoyl-[acp]. (3R)-3-Hydroxydecanoyl-[acyl-carrier protein] <=> trans-Dec-2-enoyl-[acp] + H2O (R04535, EC 4.2.1.59). Catalysed by 3-hydroxyacyl-[acyl-carrier-protein] dehydratase: BMWSH_0141, fabZ.
16) trans-Dec-2-enoyl-[acp] => Decanoyl-[acp]. Decanoyl-[acp] + NAD+ <=> trans-Dec-2-enoyl-[acp] + NADH + H+ (R04961, EC 1.3.1.9). Catalysed by enoyl-[acyl-carrier protein] reductase I: fabI. Alternatively: Decanoyl-[acp] + NADP+ <=> trans-Dec-2-enoyl-[acp] + NADPH + H+ (R04962, EC 1.3.1.10, 1.3.1.104). Catalysed by enoyl-[acyl-carrier protein] reductase I: fabI; enoyl-[acyl-carrier protein] reductase III: fabL.
17) Decanoyl-[acp] + Malonyl-[acyl-carrier protein] => 3-Oxododecanoyl-[acp]. Decanoyl-[acp] + Malonyl-[acyl-carrier protein] <=> 3-Oxododecanoyl-[acp] + CO2 + Acyl-carrier protein (R04963, EC 2.3.1.179). Catalysed by 3-oxoacyl-[acyl-carrier-protein] synthase II: fabF.
18) 3-Oxododecanoyl-[acp] => (3R)-3-Hydroxydodecanoyl-[acyl-carrier protein]. (3R)-3-Hydroxydodecanoyl-[acyl-carrier protein] + NADP+ <=> 3-Oxododecanoyl-[acp] + NADPH + H+ (R04964, EC 1.1.1.100). Catalysed by 3-oxoacyl-[acyl-carrier protein] reductase: BMWSH_1005, BMWSH_1100, yusR, BMWSH_2494, BMWSH_3059, BMWSH_3259, BMWSH_3555, BMWSH_3921, fabG.
19) (3R)-3-Hydroxydodecanoyl-[acyl-carrier protein] => trans-Dodec-2-enoyl-[acp]. (3R)-3-Hydroxydodecanoyl-[acyl-carrier protein] <=> trans-Dodec-2-enoyl-[acp] + H2O (R04965, EC 4.2.1.59). Catalysed by 3-hydroxyacyl-[acyl-carrier-protein] dehydratase: BMWSH_0141, fabZ.
20) trans-Dodec-2-enoyl-[acp] => Dodecanoyl-[acyl-carrier protein]. Dodecanoyl-[acyl-carrier protein] + NAD+ <=> trans-Dodec-2-enoyl-[acp] + NADH + H+ (R04724, EC 1.3.1.9). Catalysed by enoyl-[acyl-carrier protein] reductase I: fabI. Alternatively: Dodecanoyl-[acyl-carrier protein] + NADP+ <=> trans-Dodec-2-enoyl-[acp] + NADPH + H+ (R04725, EC 1.3.1.10, 1.3.1.104). Catalysed by enoyl-[acyl-carrier protein] reductase I: fabI; enoyl-[acyl-carrier protein] reductase III: fabL.
21) Dodecanoyl-[acyl-carrier protein] + Malonyl-[acyl-carrier protein] => 3-Oxotetradecanoyl-[acp]. Dodecanoyl-[acyl-carrier protein] + Malonyl-[acyl-carrier protein] <=> 3-Oxotetradecanoyl-[acp] + CO2 + Acyl-carrier protein (R04726, EC 2.3.1.179). Catalysed by 3-oxoacyl-[acyl-carrier-protein] synthase II: fabF.
22) 3-Oxotetradecanoyl-[acp] => (3R)-3-Hydroxytetradecanoyl-[acyl-carrier protein]. (3R)-3-Hydroxytetradecanoyl-[acyl-carrier protein] + NADP+ <=> 3-Oxotetradecanoyl-[acp] + NADPH + H+ (R04566, EC 1.1.1.100). Catalysed by 3-oxoacyl-[acyl-carrier protein] reductase: BMWSH_1005, BMWSH_1100, yusR, BMWSH_2494, BMWSH_3059, BMWSH_3259, BMWSH_3555, BMWSH_3921, fabG.
23) (3R)-3-Hydroxytetradecanoyl-[acyl-carrier protein] => trans-Tetradec-2-enoyl-[acp]. (3R)-3-Hydroxytetradecanoyl-[acyl-carrier protein] <=> trans-Tetradec-2-enoyl-[acp] + H2O (R04568, EC 4.2.1.59). Catalysed by 3-hydroxyacyl-[acyl-carrier-protein] dehydratase: BMWSH_0141, fabZ.
24) trans-Tetradec-2-enoyl-[acp] => Tetradecanoyl-[acp]. Tetradecanoyl-[acp] + NAD+ <=> trans-Tetradec-2-enoyl-[acp] + NADH + H+ (R04966, EC 1.3.1.9). Catalysed by enoyl-[acyl-carrier protein] reductase I: fabI. Alternatively: Tetradecanoyl-[acp] + NADP+ <=> trans-Tetradec-2-enoyl-[acp] + NADPH + H+ (R04967, EC 1.3.1.10, 1.3.1.104). Catalysed by enoyl-[acyl-carrier protein] reductase I: fabI; enoyl-[acyl-carrier protein] reductase III: fabL.
25) Tetradecanoyl-[acp] + Malonyl-[acyl-carrier protein] => 3-Oxohexadecanoyl-[acp]. Tetradecanoyl-[acp] + Malonyl-[acyl-carrier protein] <=> 3-Oxohexadecanoyl-[acp] + CO2 + Acyl-carrier protein (R04968, EC 2.3.1.179). Catalysed by 3-oxoacyl-[acyl-carrier-protein] synthase II: fabF.
26) 3-Oxohexadecanoyl-[acp] => (3R)-3-Hydroxypalmitoyl-[acyl-carrier protein]. (3R)-3-Hydroxypalmitoyl-[acyl-carrier protein] + NADP+ <=> 3-Oxohexadecanoyl-[acp] + NADPH + H+ (R04543, EC 1.1.1.100). Catalysed by 3-oxoacyl-[acyl-carrier protein] reductase: BMWSH_1005, BMWSH_1100, yusR, BMWSH_2494, BMWSH_3059, BMWSH_3259, BMWSH_3555, BMWSH_3921, fabG.
27) (3R)-3-Hydroxypalmitoyl-[acyl-carrier protein] => trans-Hexadec-2-enoyl-[acp]. (3R)-3-Hydroxypalmitoyl-[acyl-carrier protein] <=> trans-Hexadec-2-enoyl-[acp] + H2O (R04544, EC 4.2.1.59). Catalysed by 3-hydroxyacyl-[acyl-carrier-protein] dehydratase: BMWSH_0141, fabZ.
28) trans-Hexadec-2-enoyl-[acp] => Hexadecanoyl-[acp]. Hexadecanoyl-[acp] + NAD+ <=> trans-Hexadec-2-enoyl-[acp] + NADH + H+ (R04969, EC 1.3.1.9). Catalysed by enoyl-[acyl-carrier protein] reductase I: fabI. Alternatively: Hexadecanoyl-[acp] + NADP+ <=> trans-Hexadec-2-enoyl-[acp] + NADPH + H+ (R04970, EC 1.3.1.10, 1.3.1.104). Catalysed by enoyl-[acyl-carrier protein] reductase I: fabI; enoyl-[acyl-carrier protein] reductase III: fabL.

## beta-Oxidation (module M00087, complete in this genome)
1) Palmitoyl-CoA => trans-Hexadec-2-enoyl-CoA. Palmitoyl-CoA + FAD <=> trans-Hexadec-2-enoyl-CoA + FADH2 (R01279, EC 1.3.8.7). Catalysed by acyl-CoA dehydrogenase: BMWSH_2881.
2) trans-Hexadec-2-enoyl-CoA <=> (S)-3-Hydroxyhexadecanoyl-CoA. (S)-3-Hydroxyhexadecanoyl-CoA <=> trans-Hexadec-2-enoyl-CoA + H2O (R04738, EC 4.2.1.17). Catalysed by enoyl-CoA hydratase: phaB (BMWSH_0519).
3) (S)-3-Hydroxyhexadecanoyl-CoA <=> 3-Oxopalmitoyl-CoA. (S)-3-Hydroxyhexadecanoyl-CoA + NAD+ <=> 3-Oxopalmitoyl-CoA + NADH + H+ (R04737, EC 1.1.1.35). Catalysed by 3-hydroxyacyl-CoA dehydrogenase: BMWSH_0267.
4) 3-Oxopalmitoyl-CoA <=> Tetradecanoyl-CoA + Acetyl-CoA. Tetradecanoyl-CoA + Acetyl-CoA <=> CoA + 3-Oxopalmitoyl-CoA (R03991, EC 2.3.1.16). Catalysed by acetyl-CoA acyltransferase: acaB (BMWSH_0268).
5) Tetradecanoyl-CoA => trans-Tetradec-2-enoyl-CoA. Tetradecanoyl-CoA + FAD <=> trans-Tetradec-2-enoyl-CoA + FADH2 (R03990, EC 1.3.8.7). Catalysed by acyl-CoA dehydrogenase: BMWSH_2881.
6) trans-Tetradec-2-enoyl-CoA <=> (S)-3-Hydroxytetradecanoyl-CoA. (S)-3-Hydroxytetradecanoyl-CoA <=> trans-Tetradec-2-enoyl-CoA + H2O (R04740, EC 4.2.1.17). Catalysed by enoyl-CoA hydratase: phaB.
7) (S)-3-Hydroxytetradecanoyl-CoA <=> 3-Oxotetradecanoyl-CoA. (S)-3-Hydroxytetradecanoyl-CoA + NAD+ <=> 3-Oxotetradecanoyl-CoA + NADH (R04739, EC 1.1.1.35). Catalysed by 3-hydroxyacyl-CoA dehydrogenase: BMWSH_0267.
8) 3-Oxotetradecanoyl-CoA <=> Lauroyl-CoA + Acetyl-CoA. Lauroyl-CoA + Acetyl-CoA <=> CoA + 3-Oxotetradecanoyl-CoA (R03858, EC 2.3.1.16). Catalysed by acetyl-CoA acyltransferase: acaB.
9) Lauroyl-CoA => 2-trans-Dodecenoyl-CoA. Lauroyl-CoA + FAD <=> 2-trans-Dodecenoyl-CoA + FADH2 (R03857, EC 1.3.8.7). Catalysed by acyl-CoA dehydrogenase: BMWSH_2881.
10) 2-trans-Dodecenoyl-CoA <=> (S)-3-Hydroxydodecanoyl-CoA. (S)-3-Hydroxydodecanoyl-CoA <=> 2-trans-Dodecenoyl-CoA + H2O (R04170, EC 4.2.1.17). Catalysed by enoyl-CoA hydratase: phaB.
11) (S)-3-Hydroxydodecanoyl-CoA <=> 3-Oxododecanoyl-CoA. (S)-3-Hydroxydodecanoyl-CoA + NAD+ <=> 3-Oxododecanoyl-CoA + NADH + H+ (R04741, EC 1.1.1.35). Catalysed by 3-hydroxyacyl-CoA dehydrogenase: BMWSH_0267.
12) 3-Oxododecanoyl-CoA <=> Decanoyl-CoA + Acetyl-CoA. Decanoyl-CoA + Acetyl-CoA <=> CoA + 3-Oxododecanoyl-CoA (R04742, EC 2.3.1.16). Catalysed by acetyl-CoA acyltransferase: acaB.
13) Decanoyl-CoA => trans-Dec-2-enoyl-CoA. Decanoyl-CoA + FAD <=> trans-Dec-2-enoyl-CoA + FADH2 (R04754, EC 1.3.8.7). Catalysed by acyl-CoA dehydrogenase: BMWSH_2881.
14) trans-Dec-2-enoyl-CoA <=> (S)-Hydroxydecanoyl-CoA. (S)-Hydroxydecanoyl-CoA <=> trans-Dec-2-enoyl-CoA + H2O (R04744, EC 4.2.1.17). Catalysed by enoyl-CoA hydratase: phaB.
15) (S)-Hydroxydecanoyl-CoA <=> 3-Oxodecanoyl-CoA. (S)-Hydroxydecanoyl-CoA + NAD+ <=> 3-Oxodecanoyl-CoA + NADH + H+ (R04743, EC 1.1.1.35). Catalysed by 3-hydroxyacyl-CoA dehydrogenase: BMWSH_0267.
16) 3-Oxodecanoyl-CoA <=> Octanoyl-CoA + Acetyl-CoA. Octanoyl-CoA + Acetyl-CoA <=> CoA + 3-Oxodecanoyl-CoA (R03778, EC 2.3.1.16). Catalysed by acetyl-CoA acyltransferase: acaB.
17) Octanoyl-CoA => trans-Oct-2-enoyl-CoA. Octanoyl-CoA + FAD <=> trans-Oct-2-enoyl-CoA + FADH2 (R03777, EC 1.3.8.7). Catalysed by acyl-CoA dehydrogenase: BMWSH_2881.
18) trans-Oct-2-enoyl-CoA <=> (S)-3-Hydroxyoctanoyl-CoA. (S)-3-Hydroxyoctanoyl-CoA <=> trans-Oct-2-enoyl-CoA + H2O (R04746, EC 4.2.1.17). Catalysed by enoyl-CoA hydratase: phaB.
19) (S)-3-Hydroxyoctanoyl-CoA <=> 3-Oxooctanoyl-CoA. (S)-3-Hydroxyoctanoyl-CoA + NAD+ <=> 3-Oxooctanoyl-CoA + NADH + H+ (R04745, EC 1.1.1.35). Catalysed by 3-hydroxyacyl-CoA dehydrogenase: BMWSH_0267.
20) 3-Oxooctanoyl-CoA <=> Hexanoyl-CoA + Acetyl-CoA. Hexanoyl-CoA + Acetyl-CoA <=> CoA + 3-Oxooctanoyl-CoA (R04747, EC 2.3.1.16). Catalysed by acetyl-CoA acyltransferase: acaB.
21) Hexanoyl-CoA => trans-Hex-2-enoyl-CoA. Hexanoyl-CoA + FAD <=> trans-Hex-2-enoyl-CoA + FADH2 (R04751, EC 1.3.8.7). Catalysed by acyl-CoA dehydrogenase: BMWSH_2881.
22) trans-Hex-2-enoyl-CoA <=> (S)-Hydroxyhexanoyl-CoA. Reaction R04749. No gene is listed for this step.
23) (S)-Hydroxyhexanoyl-CoA <=> 3-Oxohexanoyl-CoA. (S)-Hydroxyhexanoyl-CoA + NAD+ <=> 3-Oxohexanoyl-CoA + NADH + H+ (R04748, EC 1.1.1.35). Catalysed by 3-hydroxyacyl-CoA dehydrogenase: BMWSH_0267.
24) 3-Oxohexanoyl-CoA <=> Butanoyl-CoA + Acetyl-CoA. Acetyl-CoA + Butanoyl-CoA <=> CoA + 3-Oxohexanoyl-CoA (R01177, EC 2.3.1.16, 2.3.1.9). Catalysed by acetyl-CoA C-acetyltransferase: mmgA (BMWSH_0096), BMWSH_0825, BMWSH_2711, paaJ (BMWSH_2863); acetyl-CoA acyltransferase: acaB.
25) Butanoyl-CoA <=> Crotonoyl-CoA. Butanoyl-CoA + FAD <=> FADH2 + Crotonoyl-CoA (R01175, EC 1.3.8.7). Catalysed by acyl-CoA dehydrogenase: BMWSH_2881.
26) Crotonoyl-CoA <=> (S)-3-Hydroxybutanoyl-CoA. (S)-3-Hydroxybutanoyl-CoA <=> Crotonoyl-CoA + H2O (R03026, EC 4.2.1.17). Catalysed by enoyl-CoA hydratase: phaB.
27) (S)-3-Hydroxybutanoyl-CoA <=> Acetoacetyl-CoA. (S)-3-Hydroxybutanoyl-CoA + NAD+ <=> Acetoacetyl-CoA + NADH + H+ (R01975, EC 1.1.1.35). Catalysed by 3-hydroxyacyl-CoA dehydrogenase: BMWSH_0267.
28) Acetoacetyl-CoA <=> Acetyl-CoA. 2 Acetyl-CoA <=> CoA + Acetoacetyl-CoA (R00238, EC 2.3.1.16, 2.3.1.9). Catalysed by acetyl-CoA C-acetyltransferase: mmgA, BMWSH_0825, BMWSH_2711, paaJ; acetyl-CoA acyltransferase: acaB.

## Fatty acid biosynthesis, initiation (module M00082, partly present)
1) Acetyl-CoA => Malonyl-CoA. ATP + Acetyl-CoA + HCO3- <=> ADP + Orthophosphate + Malonyl-CoA (R00742, EC 6.4.1.2). Catalysed by acetyl-CoA carboxylase, biotin carboxylase subunit: BMWSH_0774, yngH (BMWSH_0939), accC (BMWSH_2726); acetyl-CoA carboxylase carboxyl transferase subunit alpha: accA (BMWSH_0475); acetyl-CoA carboxylase carboxyl transferase subunit beta: accD (BMWSH_0474); acetyl-CoA carboxylase biotin carboxyl carrier protein: accB (BMWSH_0773), oadA (BMWSH_2725).
2) Malonyl-CoA => Malonyl-[acyl-carrier protein]. Reaction R01626. No gene is listed for this step.
3) From the substrate of step 1: Acetyl-CoA => Acetyl-[acyl-carrier protein]. Reaction R01624. No gene is listed for this step.
4) Acetyl-[acyl-carrier protein] + Malonyl-[acyl-carrier protein] => Acetoacetyl-[acp]. Reaction R04355 (fabF), as in step 1 of module M00083.
Alternative to steps 3-4: Acetyl-CoA + Malonyl-[acyl-carrier protein] => Acetoacetyl-[acp]. Acetyl-CoA + Malonyl-[acyl-carrier protein] <=> Acetoacetyl-[acp] + CoA + CO2 (R10707, EC 2.3.1.180). Catalysed by 3-oxoacyl-[acyl-carrier-protein] synthase III: fabHB (BMWSH_3129), fabHA (BMWSH_4559).

## Further reactions
Hexadecanoic acid => Palmitoyl-CoA. ATP + Hexadecanoic acid + CoA <=> AMP + Palmitoyl-CoA + Diphosphate (R01280, EC 6.2.1.3). Catalysed by long-chain-fatty-acid---CoA ligase: BMWSH_0517, fadD (BMWSH_2713), fadD3 (BMWSH_2879), BMWSH_4628.
Hexadecanoyl-[acp] => 3-Oxostearoyl-[acp]. Hexadecanoyl-[acp] + Malonyl-[acyl-carrier protein] <=> 3-Oxostearoyl-[acp] + Acyl-carrier protein + CO2 (R07762, EC 2.3.1.179). Catalysed by 3-oxoacyl-[acyl-carrier-protein] synthase II: fabF.
3-Oxostearoyl-[acp] => (3R)-3-Hydroxyoctadecanoyl-[acyl-carrier protein]. 3-Oxostearoyl-[acp] + NADPH + H+ <=> (3R)-3-Hydroxyoctadecanoyl-[acyl-carrier protein] + NADP+ (R07763, EC 1.1.1.100). Catalysed by 3-oxoacyl-[acyl-carrier protein] reductase: BMWSH_1005, BMWSH_1100, yusR, BMWSH_2494, BMWSH_3059, BMWSH_3259, BMWSH_3555, BMWSH_3921, fabG.
(3R)-3-Hydroxyoctadecanoyl-[acyl-carrier protein] => (2E)-Octadecenoyl-[acp]. (3R)-3-Hydroxyoctadecanoyl-[acyl-carrier protein] <=> (2E)-Octadecenoyl-[acp] + H2O (R07764, EC 2.3.1.-, 4.2.1.-). Catalysed by 3-hydroxyacyl-[acyl-carrier-protein] dehydratase: BMWSH_0141, fabZ.
(2E)-Octadecenoyl-[acp] => Octadecanoyl-[acyl-carrier protein]. (2E)-Octadecenoyl-[acp] + NADH + H+ <=> Octadecanoyl-[acyl-carrier protein] + NAD+ (R07765, EC 1.3.1.9). Catalysed by enoyl-[acyl-carrier protein] reductase I: fabI.

## Modules complete in this genome
beta-Oxidation, acyl-CoA synthesis (M00086)
Fatty acid biosynthesis, elongation (M00083)
beta-Oxidation (M00087)
